# Biosynthesis of cofactors - Cellulomonas fimi
KEGG pathway cfi01240
Organism: Cellulomonas fimi (Prokaryotes > Bacteria > Actinomycetota > Cellulomonas)
Projected from a reference pathway through KEGG orthologs, so not all of it need apply to this organism.
Class: Pathway map

Heme biosynthesis, bacteria, glutamyl-tRNA => coproporphyrin III => heme (module M00926, complete in this genome)
Step 1: L-Glutamyl-tRNA(Glu) => (S)-4-Amino-5-oxopentanoate. L-Glutamyl-tRNA(Glu) + NADPH + H+ <=> (S)-4-Amino-5-oxopentanoate + tRNA(Glu) + NADP+ (R04109, EC 1.2.1.70). Catalysed by glutamyl-tRNA reductase: Celf_0241.
Step 2: (S)-4-Amino-5-oxopentanoate => 5-Aminolevulinate. 5-Aminolevulinate <=> (S)-4-Amino-5-oxopentanoate (R02272, EC 5.4.3.8). Catalysed by glutamate-1-semialdehyde 2,1-aminomutase: Celf_0235.
Step 3: 5-Aminolevulinate => Porphobilinogen. 2 5-Aminolevulinate <=> Porphobilinogen + 2 H2O (R00036, EC 4.2.1.24). Catalysed by porphobilinogen synthase: Celf_0236.
Step 4: Porphobilinogen => Hydroxymethylbilane. 4 Porphobilinogen + H2O <=> Hydroxymethylbilane + 4 Ammonia (R00084, EC 2.5.1.61). Catalysed by hydroxymethylbilane synthase: Celf_0238.
Step 5: Hydroxymethylbilane => Uroporphyrinogen III. Hydroxymethylbilane <=> Uroporphyrinogen III + H2O (R03165, EC 4.2.1.75). Catalysed by uroporphyrinogen-III synthase: Celf_1267.
Step 6: Uroporphyrinogen III => Coproporphyrinogen III. Uroporphyrinogen III <=> Coproporphyrinogen III + 4 CO2 (R03197, EC 4.1.1.37). Catalysed by uroporphyrinogen decarboxylase: Celf_0240.
Step 7: Coproporphyrinogen III => Coproporphyrin III. Coproporphyrinogen III + 3 Oxygen <=> Coproporphyrin III + 3 Hydrogen peroxide (R04178, EC 1.3.3.15). Catalysed by protoporphyrinogen/coproporphyrinogen III oxidase: Celf_0239.
Step 8: Coproporphyrin III => Fe-coproporphyrin III. Fe-coproporphyrin III + 2 H+ <=> Coproporphyrin III + Fe2+ (R11329, EC 4.99.1.9). Catalysed by protoporphyrin/coproporphyrin ferrochelatase: Celf_1280.
Step 9: Fe-coproporphyrin III => Heme. Fe-coproporphyrin III + 2 Hydrogen peroxide <=> Heme + 2 CO2 + 4 H2O (R11522, EC 1.3.98.5). Catalysed by hydrogen peroxide-dependent heme synthase: Celf_1281.

Siroheme biosynthesis, glutamyl-tRNA => siroheme (module M00846, complete in this genome)
Step 1: L-Glutamyl-tRNA(Glu) => (S)-4-Amino-5-oxopentanoate. Reaction R04109 (Celf_0241), as in step 1 of module M00926.
Step 2: (S)-4-Amino-5-oxopentanoate => 5-Aminolevulinate. Reaction R02272 (Celf_0235), as in step 2 of module M00926.
Step 3: 5-Aminolevulinate => Porphobilinogen. Reaction R00036 (Celf_0236), as in step 3 of module M00926.
Step 4: Porphobilinogen => Hydroxymethylbilane. Reaction R00084 (Celf_0238), as in step 4 of module M00926.
Step 5: Hydroxymethylbilane => Uroporphyrinogen III. Reaction R03165 (Celf_1267), as in step 5 of module M00926.
Step 6: Uroporphyrinogen III => Precorrin 2. 2 S-Adenosyl-L-methionine + Uroporphyrinogen III <=> 2 S-Adenosyl-L-homocysteine + Precorrin 2 (R03194, EC 2.1.1.107). Catalysed by uroporphyrin-III C-methyltransferase / precorrin-2 dehydrogenase / sirohydrochlorin ferrochelatase: Celf_1266, Celf_2118.
Step 7: Precorrin 2 => Sirohydrochlorin. Precorrin 2 + NAD+ <=> Sirohydrochlorin + NADH + H+ (R03947, EC 1.3.1.76). Catalysed by uroporphyrin-III C-methyltransferase / precorrin-2 dehydrogenase / sirohydrochlorin ferrochelatase: Celf_1266, Celf_2118.
Step 8: Sirohydrochlorin => Siroheme. Siroheme + 2 H+ <=> Fe2+ + Sirohydrochlorin (R02864, EC 4.99.1.4). Catalysed by uroporphyrin-III C-methyltransferase / precorrin-2 dehydrogenase / sirohydrochlorin ferrochelatase: Celf_1266, Celf_2118.

Pyrimidine ribonucleotide biosynthesis, UMP => UDP/UTP,CDP/CTP (module M00052, complete in this genome)
Step 1: UMP <=> UDP. ATP + UMP <=> ADP + UDP (R00158, EC 2.7.4.22). Catalysed by uridylate kinase: Celf_1516.
Step 2: UDP <=> UTP. ATP + UDP <=> ADP + UTP (R00156, EC 2.7.4.6). Catalysed by nucleoside-diphosphate kinase: Celf_1491.
Step 3: UTP => CTP. ATP + UTP + Ammonia <=> ADP + Orthophosphate + CTP (R00571, EC 6.3.4.2). Catalysed by CTP synthase: Celf_1682. Alternatively: ATP + UTP + L-Glutamine + H2O <=> ADP + Orthophosphate + CTP + L-Glutamate (R00573, EC 6.3.4.2). Catalysed by CTP synthase: Celf_1682.
Step 4: CTP <=> CDP. ATP + CDP <=> ADP + CTP (R00570, EC 2.7.4.6). Catalysed by nucleoside-diphosphate kinase: Celf_1491.

NAD biosynthesis, aspartate => quinolinate => NAD (module M00115, complete in this genome)
Step 1: L-Aspartate => Iminoaspartate. L-Aspartate + Oxygen <=> Iminoaspartate + Hydrogen peroxide (R00481, EC 1.4.3.16). Catalysed by L-aspartate oxidase: Celf_0573.
Step 2: Iminoaspartate => Quinolinate. Quinolinate + 2 H2O + Orthophosphate <=> Iminoaspartate + Glycerone phosphate (R04292, EC 2.5.1.72). Catalysed by quinolinate synthase: Celf_2195.
Step 3: Quinolinate => Nicotinate D-ribonucleotide. Nicotinate D-ribonucleotide + Diphosphate + CO2 <=> Quinolinate + 5-Phospho-alpha-D-ribose 1-diphosphate (R03348, EC 2.4.2.19). Catalysed by nicotinate-nucleotide pyrophosphorylase (carboxylating): Celf_0575.
Step 4: Nicotinate D-ribonucleotide => Deamino-NAD+. ATP + Nicotinate D-ribonucleotide <=> Diphosphate + Deamino-NAD+ (R03005, EC 2.7.7.18). Catalysed by nicotinate-nucleotide adenylyltransferase: Celf_2411.
Step 5: Deamino-NAD+ => NAD+. ATP + Deamino-NAD+ + L-Glutamine + H2O <=> AMP + Diphosphate + NAD+ + L-Glutamate (R00257, EC 6.3.5.1). Catalysed by NAD+ synthase (glutamine-hydrolysing): Celf_2239.

Coenzyme A biosynthesis, pantothenate => CoA (module M00120, complete in this genome)
Step 1: Pantothenate => D-4'-Phosphopantothenate. ATP + Pantothenate <=> ADP + D-4'-Phosphopantothenate (R03018, EC 2.7.1.33). Catalysed by type I pantothenate kinase: Celf_1046.
Step 2: D-4'-Phosphopantothenate => (R)-4'-Phosphopantothenoyl-L-cysteine. CTP + D-4'-Phosphopantothenate + L-Cysteine <=> CMP + Diphosphate + (R)-4'-Phosphopantothenoyl-L-cysteine (R04231, EC 6.3.2.5). Catalysed by phosphopantothenoylcysteine decarboxylase / phosphopantothenate---cysteine ligase: Celf_1972.
Step 3: (R)-4'-Phosphopantothenoyl-L-cysteine => Pantetheine 4'-phosphate. (R)-4'-Phosphopantothenoyl-L-cysteine <=> Pantetheine 4'-phosphate + CO2 (R03269, EC 4.1.1.36). Catalysed by phosphopantothenoylcysteine decarboxylase / phosphopantothenate---cysteine ligase: Celf_1972.
Step 4: Pantetheine 4'-phosphate => Dephospho-CoA. ATP + Pantetheine 4'-phosphate <=> Diphosphate + Dephospho-CoA (R03035, EC 2.7.7.3). Catalysed by pantetheine-phosphate adenylyltransferase: Celf_2441.
Step 5: Dephospho-CoA => CoA. ATP + Dephospho-CoA <=> ADP + CoA (R00130, EC 2.7.1.24). Catalysed by dephospho-CoA kinase: Celf_1849.

Adenine ribonucleotide biosynthesis, IMP => ADP,ATP (module M00049, complete in this genome)
Step 1: IMP => N6-(1,2-Dicarboxyethyl)-AMP. GTP + IMP + L-Aspartate <=> GDP + Orthophosphate + N6-(1,2-Dicarboxyethyl)-AMP (R01135, EC 6.3.4.4). Catalysed by adenylosuccinate synthase: Celf_3236.
Step 2: N6-(1,2-Dicarboxyethyl)-AMP => AMP. N6-(1,2-Dicarboxyethyl)-AMP <=> Fumarate + AMP (R01083, EC 4.3.2.2). Catalysed by adenylosuccinate lyase: Celf_0243.
Step 3: AMP => ADP. ATP + AMP <=> 2 ADP (R00127, EC 2.7.4.3). Catalysed by adenylate kinase: Celf_1022.
Step 4: ADP => ATP. ATP + NDP <=> ADP + Nucleoside triphosphate (R00331, EC 2.7.4.6). Catalysed by nucleoside-diphosphate kinase: Celf_1491.

Lipoic acid biosynthesis, plants and bacteria, octanoyl-ACP => dihydrolipoyl-E2/H (module M00881, complete in this genome)
Step 1: Octanoyl-[acp] => [Lipoyl-carrier protein E2]-N6-octanoyl-L-lysine. Octanoyl-[acp] + Lipoyl-carrier protein E2 <=> [Lipoyl-carrier protein E2]-N6-octanoyl-L-lysine + Acyl-carrier protein (R12427, EC 2.3.1.181). Catalysed by lipoyl(octanoyl) transferase: Celf_2217.
Step 2: [Lipoyl-carrier protein E2]-N6-octanoyl-L-lysine => Enzyme N6-(dihydrolipoyl)lysine. [Lipoyl-carrier protein E2]-N6-octanoyl-L-lysine + [Fe-S] cluster scaffold protein carrying a [4Fe-4S]2+ cluster + 2 S-Adenosyl-L-methionine + 2 Reduced [2Fe-2S] ferredoxin + 8 H+ <=> Enzyme N6-(dihydrolipoyl)lysine + [Fe-S] cluster scaffold protein + 2 Hydrogen sulfide + 4 Fe2+ + 2 L-Methionine + 2 5'-Deoxyadenosine + 2 Oxidized [2Fe-2S] ferredoxin (R12423, EC 2.8.1.8). Catalysed by lipoyl synthase: Celf_2219.
Step 3: From the substrate of step 1: Octanoyl-[acp] => [Glycine cleavage system H]-N6-octanoyl-L-lysine. Octanoyl-[acp] + Glycine cleavage system H <=> [Glycine cleavage system H]-N6-octanoyl-L-lysine + Acyl-carrier protein (R12428, EC 2.3.1.181). Catalysed by lipoyl(octanoyl) transferase: Celf_2217.
Step 4: [Glycine cleavage system H]-N6-octanoyl-L-lysine => Dihydrolipoylprotein. [Glycine cleavage system H]-N6-octanoyl-L-lysine + [Fe-S] cluster scaffold protein carrying a [4Fe-4S]2+ cluster + 2 S-Adenosyl-L-methionine + 2 Reduced [2Fe-2S] ferredoxin + 8 H+ <=> Dihydrolipoylprotein + [Fe-S] cluster scaffold protein + 2 Hydrogen sulfide + 4 Fe2+ + 2 L-Methionine + 2 5'-Deoxyadenosine + 2 Oxidized [2Fe-2S] ferredoxin (R12424, EC 2.8.1.8). Catalysed by lipoyl synthase: Celf_2219.

Heme biosynthesis, plants and bacteria, glutamate => heme (module M00121, partly present)
Step 1: L-Glutamate => L-Glutamyl-tRNA(Glu). tRNA(Glu) + L-Glutamate + ATP <=> L-Glutamyl-tRNA(Glu) + Diphosphate + AMP (R05578, EC 6.1.1.17). Catalysed by glutamyl-tRNA synthetase: Celf_2671.
Step 2: L-Glutamyl-tRNA(Glu) => (S)-4-Amino-5-oxopentanoate. Reaction R04109 (Celf_0241), as in step 1 of module M00926.
Step 3: (S)-4-Amino-5-oxopentanoate => 5-Aminolevulinate. Reaction R02272 (Celf_0235), as in step 2 of module M00926.
Step 4: 5-Aminolevulinate => Porphobilinogen. Reaction R00036 (Celf_0236), as in step 3 of module M00926.
Step 5: Porphobilinogen => Hydroxymethylbilane. Reaction R00084 (Celf_0238), as in step 4 of module M00926.
Step 6: Hydroxymethylbilane => Uroporphyrinogen III. Reaction R03165 (Celf_1267), as in step 5 of module M00926.
Step 7: Uroporphyrinogen III => Coproporphyrinogen III. Reaction R03197 (Celf_0240), as in step 6 of module M00926.
Step 8: Coproporphyrinogen III => Protoporphyrinogen IX. Reaction R03220 or R06895. No gene is listed for this step.
Step 9: Protoporphyrinogen IX => Protoporphyrin. Protoporphyrinogen IX + 3 Oxygen <=> Protoporphyrin + 3 Hydrogen peroxide (R03222, EC 1.3.3.4). Catalysed by protoporphyrinogen/coproporphyrinogen III oxidase: Celf_0239. Alternatively: Protoporphyrinogen IX + 3 Quinone <=> Protoporphyrin + 3 Hydroquinone (R09489, EC 1.3.5.3). Catalysed by menaquinone-dependent protoporphyrinogen oxidase: Celf_1273, Celf_2218.
Step 10: Protoporphyrin => Heme. Protoporphyrin + Fe2+ <=> Heme + 2 H+ (R00310, EC 4.98.1.1). Catalysed by protoporphyrin/coproporphyrin ferrochelatase: Celf_1280.

Riboflavin biosynthesis, plants and bacteria, GTP => riboflavin/FMN/FAD (module M00125, partly present)
Step 1: GTP => 2,5-Diamino-6-(5-phospho-D-ribosylamino)pyrimidin-4(3H)-one. GTP + 4 H2O <=> Formate + 2,5-Diamino-6-(5-phospho-D-ribosylamino)pyrimidin-4(3H)-one + 2 Orthophosphate (R00425, EC 3.5.4.25). Catalysed by 3,4-dihydroxy 2-butanone 4-phosphate synthase / GTP cyclohydrolase II: Celf_1963.
Step 2: 2,5-Diamino-6-(5-phospho-D-ribosylamino)pyrimidin-4(3H)-one => 5-Amino-6-(5'-phosphoribosylamino)uracil. 2,5-Diamino-6-(5-phospho-D-ribosylamino)pyrimidin-4(3H)-one + H2O <=> 5-Amino-6-(5'-phosphoribosylamino)uracil + Ammonia (R03459, EC 3.5.4.26). Catalysed by diaminohydroxyphosphoribosylaminopyrimidine deaminase / 5-amino-6-(5-phosphoribosylamino)uracil reductase: Celf_1965.
Step 3: 5-Amino-6-(5'-phosphoribosylamino)uracil => 5-Amino-6-(5'-phospho-D-ribitylamino)uracil. 5-Amino-6-(5'-phospho-D-ribitylamino)uracil + NADP+ <=> 5-Amino-6-(5'-phosphoribosylamino)uracil + NADPH + H+ (R03458, EC 1.1.1.193). Catalysed by diaminohydroxyphosphoribosylaminopyrimidine deaminase / 5-amino-6-(5-phosphoribosylamino)uracil reductase: Celf_1965.
Step 4: 5-Amino-6-(5'-phospho-D-ribitylamino)uracil => 5-Amino-6-(1-D-ribitylamino)uracil. Reaction R07280. No gene is listed for this step.
Step 5: New starting compound: D-Ribulose 5-phosphate => L-3,4-Dihydroxybutan-2-one 4-phosphate. D-Ribulose 5-phosphate <=> L-3,4-Dihydroxybutan-2-one 4-phosphate + Formate (R07281, EC 4.1.99.12). Catalysed by 3,4-dihydroxy 2-butanone 4-phosphate synthase / GTP cyclohydrolase II: Celf_1963.
Step 6: 5-Amino-6-(1-D-ribitylamino)uracil + L-3,4-Dihydroxybutan-2-one 4-phosphate => 6,7-Dimethyl-8-(D-ribityl)lumazine. 5-Amino-6-(1-D-ribitylamino)uracil + L-3,4-Dihydroxybutan-2-one 4-phosphate <=> 6,7-Dimethyl-8-(D-ribityl)lumazine + 2 H2O + Orthophosphate (R04457, EC 2.5.1.78). Catalysed by 6,7-dimethyl-8-ribityllumazine synthase: Celf_1962.
Step 7: 6,7-Dimethyl-8-(D-ribityl)lumazine => Riboflavin. 2 6,7-Dimethyl-8-(D-ribityl)lumazine <=> Riboflavin + 5-Amino-6-(1-D-ribitylamino)uracil (R00066, EC 2.5.1.9). Catalysed by riboflavin synthase: Celf_1964.
Step 8: Riboflavin => FMN. ATP + Riboflavin <=> ADP + FMN (R00549, EC 2.7.1.26). Catalysed by riboflavin kinase / FMN adenylyltransferase: Celf_1538.
Step 9: FMN => FAD. ATP + FMN <=> Diphosphate + FAD (R00161, EC 2.7.7.2). Catalysed by riboflavin kinase / FMN adenylyltransferase: Celf_1538.

Tetrahydrofolate biosynthesis, GTP => THF (module M00126, partly present)
Step 1: GTP => Formamidopyrimidine nucleoside triphosphate. GTP + H2O <=> Formamidopyrimidine nucleoside triphosphate (R00428, EC 3.5.4.16). Catalysed by GTP cyclohydrolase IA: Celf_0560.
Step 2: Formamidopyrimidine nucleoside triphosphate => 2,5-Diaminopyrimidine nucleoside triphosphate. Formamidopyrimidine nucleoside triphosphate + H2O <=> 2,5-Diaminopyrimidine nucleoside triphosphate + Formate (R05046, EC 3.5.4.16). Catalysed by GTP cyclohydrolase IA: Celf_0560.
Step 3: 2,5-Diaminopyrimidine nucleoside triphosphate <=> 2,5-Diamino-6-(5'-triphosphoryl-3',4'-trihydroxy-2'-oxopentyl)-amino-4-oxopyrimidine (R05048, EC 3.5.4.16). Catalysed by GTP cyclohydrolase IA: Celf_0560.
Step 4: 2,5-Diamino-6-(5'-triphosphoryl-3',4'-trihydroxy-2'-oxopentyl)-amino-4-oxopyrimidine => 7,8-Dihydroneopterin 3'-triphosphate. 7,8-Dihydroneopterin 3'-triphosphate + H2O <=> 2,5-Diamino-6-(5'-triphosphoryl-3',4'-trihydroxy-2'-oxopentyl)-amino-4-oxopyrimidine (R04639, EC 3.5.4.16). Catalysed by GTP cyclohydrolase IA: Celf_0560.
Step 5: 7,8-Dihydroneopterin 3'-triphosphate => Dihydroneopterin phosphate. Reaction R04638. No gene is listed for this step.
Step 6: Dihydroneopterin phosphate => 7,8-Dihydroneopterin. Reaction R04621. No gene is listed for this step.
  Alternative to steps 5-6: 7,8-Dihydroneopterin 3'-triphosphate => 7,8-Dihydroneopterin. 7,8-Dihydroneopterin 3'-triphosphate + 3 H2O <=> 7,8-Dihydroneopterin + 3 Orthophosphate (R04620, EC 3.1.3.1). Catalysed by alkaline phosphatase: Celf_2549.
Step 7: 7,8-Dihydroneopterin => 6-(Hydroxymethyl)-7,8-dihydropterin. 7,8-Dihydroneopterin <=> Glycolaldehyde + 6-(Hydroxymethyl)-7,8-dihydropterin (R03504, EC 4.1.2.25). Catalysed by dihydroneopterin aldolase / 2-amino-4-hydroxy-6-hydroxymethyldihydropteridine diphosphokinase: Celf_0562.
Step 8: 6-(Hydroxymethyl)-7,8-dihydropterin => 6-Hydroxymethyl-7,8-dihydropterin diphosphate. ATP + 6-(Hydroxymethyl)-7,8-dihydropterin <=> AMP + 6-Hydroxymethyl-7,8-dihydropterin diphosphate (R03503, EC 2.7.6.3). Catalysed by dihydroneopterin aldolase / 2-amino-4-hydroxy-6-hydroxymethyldihydropteridine diphosphokinase: Celf_0562.
Step 9: From the product of step 7: 6-(Hydroxymethyl)-7,8-dihydropterin => Dihydropteroate. 6-(Hydroxymethyl)-7,8-dihydropterin + 4-Aminobenzoate <=> Dihydropteroate + H2O (R03066, EC 2.5.1.15). Catalysed by dihydropteroate synthase: Celf_0561.
Step 10: From the product of step 8: 6-Hydroxymethyl-7,8-dihydropterin diphosphate => Dihydropteroate. 6-Hydroxymethyl-7,8-dihydropterin diphosphate + 4-Aminobenzoate <=> Diphosphate + Dihydropteroate (R03067, EC 2.5.1.15). Catalysed by dihydropteroate synthase: Celf_0561.
Step 11: Dihydropteroate => Dihydrofolate. ATP + Dihydropteroate + L-Glutamate <=> ADP + Orthophosphate + Dihydrofolate (R02237, EC 6.3.2.12, 6.3.2.17). Catalysed by dihydrofolate synthase / folylpolyglutamate synthase: Celf_1484.
Step 12: Dihydrofolate <=> Tetrahydrofolate. Tetrahydrofolate + NAD+ <=> Dihydrofolate + NADH + H+ (R00936, EC 1.5.1.3). Catalysed by dihydrofolate reductase: Celf_1550. Alternatively: Tetrahydrofolate + NADP+ <=> Dihydrofolate + NADPH + H+ (R00939, EC 1.5.1.3). Catalysed by dihydrofolate reductase: Celf_1550.

Menaquinone biosynthesis, chorismate (+ polyprenyl-PP) => menaquinol (module M00116, partly present)
Step 1: Chorismate <=> Isochorismate (R01717, EC 5.4.4.2). Catalysed by menaquinone-specific isochorismate synthase: Celf_0930.
Step 2: Isochorismate => 2-Succinyl-5-enolpyruvyl-6-hydroxy-3-cyclohexene-1-carboxylate. Isochorismate + 2-Oxoglutarate <=> 2-Succinyl-5-enolpyruvyl-6-hydroxy-3-cyclohexene-1-carboxylate + CO2 (R08165, EC 2.2.1.9). Catalysed by 2-succinyl-5-enolpyruvyl-6-hydroxy-3-cyclohexene-1-carboxylate synthase: Celf_0928.
Step 3: 2-Succinyl-5-enolpyruvyl-6-hydroxy-3-cyclohexene-1-carboxylate => (1R,6R)-6-Hydroxy-2-succinylcyclohexa-2,4-diene-1-carboxylate. Reaction R08166. No gene is listed for this step.
Step 4: (1R,6R)-6-Hydroxy-2-succinylcyclohexa-2,4-diene-1-carboxylate => 2-Succinylbenzoate. 2-Succinylbenzoate + H2O <=> (1R,6R)-6-Hydroxy-2-succinylcyclohexa-2,4-diene-1-carboxylate (R04031, EC 4.2.1.113). Catalysed by o-succinylbenzoate synthase: Celf_0927.
Step 5: 2-Succinylbenzoate => 2-Succinylbenzoyl-CoA. ATP + 2-Succinylbenzoate + CoA <=> AMP + Diphosphate + 2-Succinylbenzoyl-CoA (R04030, EC 6.2.1.26). Catalysed by o-succinylbenzoate---CoA ligase: Celf_0920.
Step 6: 2-Succinylbenzoyl-CoA => 1,4-Dihydroxy-2-naphthoyl-CoA. 2-Succinylbenzoyl-CoA <=> 1,4-Dihydroxy-2-naphthoyl-CoA + H2O (R07263, EC 4.1.3.36). Catalysed by naphthoate synthase: Celf_0924.
Step 7: 1,4-Dihydroxy-2-naphthoyl-CoA => 1,4-Dihydroxy-2-naphthoate. Reaction R07262. No gene is listed for this step.
Step 8: 1,4-Dihydroxy-2-naphthoate + all-trans-Polyprenyl diphosphate => Demethylmenaquinol. all-trans-Polyprenyl diphosphate + 1,4-Dihydroxy-2-naphthoate <=> Demethylmenaquinol + Diphosphate + CO2 (R10757, EC 2.5.1.74). Catalysed by 1,4-dihydroxy-2-naphthoate polyprenyltransferase: Celf_0919.
Step 9: Demethylmenaquinol => Menaquinol. Demethylmenaquinol + S-Adenosyl-L-methionine <=> Menaquinol + S-Adenosyl-L-homocysteine (R09736, EC 2.1.1.163). Catalysed by demethylmenaquinone methyltransferase / 2-methoxy-6-polyprenyl-1,4-benzoquinol methylase: Celf_0931.

De novo pyrimidine biosynthesis, glutamine (+ PRPP) => UMP (module M00051, partly present)
Step 1: L-Glutamine => Carbamoyl phosphate. 2 ATP + L-Glutamine + HCO3- + H2O <=> 2 ADP + Orthophosphate + L-Glutamate + Carbamoyl phosphate (R00575, EC 6.3.5.5). Catalysed by carbamoyl-phosphate synthase large subunit: Celf_0822, Celf_1977; carbamoyl-phosphate synthase small subunit: Celf_1978.
Step 2: Carbamoyl phosphate => N-Carbamoyl-L-aspartate. Carbamoyl phosphate + L-Aspartate <=> Orthophosphate + N-Carbamoyl-L-aspartate (R01397, EC 2.1.3.2). Catalysed by aspartate carbamoyltransferase catalytic subunit: Celf_1981.
Step 3: N-Carbamoyl-L-aspartate => (S)-Dihydroorotate. (S)-Dihydroorotate + H2O <=> N-Carbamoyl-L-aspartate (R01993, EC 3.5.2.3). Catalysed by dihydroorotase: Celf_1980.
Step 4: (S)-Dihydroorotate => Orotate. (S)-Dihydroorotate + Quinone <=> Orotate + Hydroquinone (R01868, EC 1.3.5.2). Catalysed by dihydroorotate dehydrogenase: Celf_2205.
Step 5: Orotate + 5-Phospho-alpha-D-ribose 1-diphosphate => Orotidine 5'-phosphate. Orotidine 5'-phosphate + Diphosphate <=> Orotate + 5-Phospho-alpha-D-ribose 1-diphosphate (R01870, EC 2.4.2.10). Catalysed by orotate phosphoribosyltransferase: Celf_3259.
Step 6: Orotidine 5'-phosphate => UMP. Orotidine 5'-phosphate <=> UMP + CO2 (R00965, EC 4.1.1.23). Catalysed by orotidine-5'-phosphate decarboxylase: Celf_1976.

Pantothenate biosynthesis, valine/L-aspartate => pantothenate (module M00119, partly present)
Step 1: L-Valine <=> 3-Methyl-2-oxobutanoic acid. L-Valine + 2-Oxoglutarate <=> 3-Methyl-2-oxobutanoic acid + L-Glutamate (R01214, EC 2.6.1.42). Catalysed by branched-chain amino acid aminotransferase: Celf_2044, Celf_2697.
Step 2: 3-Methyl-2-oxobutanoic acid => 2-Dehydropantoate. 5,10-Methylenetetrahydrofolate + 3-Methyl-2-oxobutanoic acid + H2O <=> Tetrahydrofolate + 2-Dehydropantoate (R01226, EC 2.1.2.11). Catalysed by 3-methyl-2-oxobutanoate hydroxymethyltransferase: Celf_2240.
Step 3: 2-Dehydropantoate => (R)-Pantoate. Reaction R02472. No gene is listed for this step.
Step 4: New starting compound: L-Aspartate => beta-Alanine. L-Aspartate <=> beta-Alanine + CO2 (R00489, EC 4.1.1.11). Catalysed by aspartate 1-decarboxylase: Celf_0572.
Step 5: (R)-Pantoate + beta-Alanine => Pantothenate. ATP + (R)-Pantoate + beta-Alanine <=> AMP + Diphosphate + Pantothenate (R02473, EC 6.3.2.1). Catalysed by pantoate--beta-alanine ligase: Celf_0571.

F420 biosynthesis, archaea (module M00378, partly present)
Step 1: 5-Amino-6-(1-D-ribitylamino)uracil => 5-Amino-5-(4-hydroxybenzyl)-6-(D-ribitylimino)-5,6-dihydrouracil. Reaction R12161. No gene is listed for this step.
Step 2: 5-Amino-5-(4-hydroxybenzyl)-6-(D-ribitylimino)-5,6-dihydrouracil => 7,8-Didemethyl-8-hydroxy-5-deazariboflavin. Reaction R12162. No gene is listed for this step.
Step 3: New starting compound: (2S)-2-Phospholactate => (2S)-Lactyl-2-diphospho-5'-guanosine. (2S)-2-Phospholactate + GTP <=> (2S)-Lactyl-2-diphospho-5'-guanosine + Diphosphate (R09397, EC 2.7.7.68). Catalysed by 2-phospho-L-lactate/phosphoenolpyruvate guanylyltransferase: Celf_1449.
Step 4: (2S)-Lactyl-2-diphospho-5'-guanosine + 7,8-Didemethyl-8-hydroxy-5-deazariboflavin => Coenzyme F420-0. 7,8-Didemethyl-8-hydroxy-5-deazariboflavin + (2S)-Lactyl-2-diphospho-5'-guanosine <=> Coenzyme F420-0 + GMP (R09398, EC 2.7.8.28). Catalysed by LPPG:FO 2-phospho-L-lactate transferase: Celf_1450.
Step 5: Coenzyme F420-0 => Coenzyme F420-1. Coenzyme F420-0 + GTP + L-Glutamate <=> Coenzyme F420-1 + GDP + Orthophosphate (R09399, EC 6.3.2.31). Catalysed by coenzyme F420-0:L-glutamate ligase / coenzyme F420-1:gamma-L-glutamate ligase: Celf_1442.
Step 6: Coenzyme F420-1 => Coenzyme F420. Coenzyme F420-1 + GTP + L-Glutamate <=> Coenzyme F420 + GDP + Orthophosphate (R09400, EC 6.3.2.34). Catalysed by coenzyme F420-0:L-glutamate ligase / coenzyme F420-1:gamma-L-glutamate ligase: Celf_1442.

Molybdenum cofactor biosynthesis, GTP => molybdenum cofactor (module M00880, partly present)
Step 1: GTP => (8S)-3',8-Cyclo-7,8-dihydroguanosine 5'-triphosphate. GTP + S-Adenosyl-L-methionine + Reduced acceptor <=> (8S)-3',8-Cyclo-7,8-dihydroguanosine 5'-triphosphate + 5'-Deoxyadenosine + L-Methionine + Acceptor (R09394, EC 4.1.99.22). Catalysed by GTP 3',8-cyclase: Celf_3732.
Step 2: (8S)-3',8-Cyclo-7,8-dihydroguanosine 5'-triphosphate => Precursor Z. (8S)-3',8-Cyclo-7,8-dihydroguanosine 5'-triphosphate + H2O <=> Precursor Z + Diphosphate (R11372, EC 4.6.1.17). Catalysed by cyclic pyranopterin monophosphate synthase: Celf_3738.
Step 3: Precursor Z => Molybdopterin. Precursor Z + 2 Thiocarboxy-[sulfur-carrier protein] <=> Molybdopterin + 2 Sulfur-carrier protein (R09395, EC 2.8.1.12). Catalysed by molybdopterin synthase catalytic subunit: Celf_3731.
Step 4: Molybdopterin => Adenylated molybdopterin. Reaction R09726. No gene is listed for this step.
Step 5: Adenylated molybdopterin => Molybdoenzyme molybdenum cofactor. Adenylated molybdopterin + Molybdate <=> Molybdoenzyme molybdenum cofactor + AMP + H2O (R09735, EC 2.10.1.1). Catalysed by molybdopterin molybdotransferase: Celf_3090, Celf_3739.

C1-unit interconversion, prokaryotes (module M00140, partly present)
Step 1: Tetrahydrofolate => 5,10-Methylenetetrahydrofolate. 5,10-Methylenetetrahydrofolate + Glycine + H2O <=> Tetrahydrofolate + L-Serine (R00945, EC 2.1.2.1). Catalysed by glycine hydroxymethyltransferase: Celf_1135.
Step 2: 5,10-Methylenetetrahydrofolate <=> 5,10-Methenyltetrahydrofolate. 5,10-Methylenetetrahydrofolate + NADP+ <=> 5,10-Methenyltetrahydrofolate + NADPH (R01220, EC 1.5.1.5). Catalysed by methylenetetrahydrofolate dehydrogenase (NADP+) / methenyltetrahydrofolate cyclohydrolase: Celf_1136.
Step 3: 5,10-Methenyltetrahydrofolate <=> 10-Formyltetrahydrofolate. 5,10-Methenyltetrahydrofolate + H2O <=> 10-Formyltetrahydrofolate + H+ (R01655, EC 3.5.4.9). Catalysed by methylenetetrahydrofolate dehydrogenase (NADP+) / methenyltetrahydrofolate cyclohydrolase: Celf_1136.
Step 4: 10-Formyltetrahydrofolate => Tetrahydrofolate. Reaction R00943. No gene is listed for this step.

Thiamine biosynthesis, archaea, AIR (+ NAD+) => TMP/TPP (module M00896, partly present)
Step 1: Glycine + NAD+ => ADP-5-ethyl-4-methylthiazole-2-carboxylate. Reaction R12026. No gene is listed for this step.
Step 2: ADP-5-ethyl-4-methylthiazole-2-carboxylate => 2-(2-Carboxy-4-methylthiazol-5-yl)ethyl phosphate. Reaction R10711. No gene is listed for this step.
Step 3: New starting compound: Aminoimidazole ribotide => 4-Amino-2-methyl-5-(phosphooxymethyl)pyrimidine. Reaction R03472. No gene is listed for this step.
Step 4: 4-Amino-2-methyl-5-(phosphooxymethyl)pyrimidine => 4-Amino-5-hydroxymethyl-2-methylpyrimidine diphosphate. ATP + 4-Amino-2-methyl-5-(phosphooxymethyl)pyrimidine <=> ADP + 4-Amino-5-hydroxymethyl-2-methylpyrimidine diphosphate (R04509, EC 2.7.4.7). Catalysed by hydroxymethylpyrimidine/phosphomethylpyrimidine kinase: Celf_1657.
Step 5: 4-Amino-5-hydroxymethyl-2-methylpyrimidine diphosphate + 2-(2-Carboxy-4-methylthiazol-5-yl)ethyl phosphate => Thiamin monophosphate. 4-Amino-5-hydroxymethyl-2-methylpyrimidine diphosphate + 2-(2-Carboxy-4-methylthiazol-5-yl)ethyl phosphate <=> Thiamin monophosphate + Diphosphate + CO2 (R10712, EC 2.5.1.3). Catalysed by thiamine-phosphate pyrophosphorylase: Celf_1656.
Step 6: Thiamin monophosphate => Thiamin diphosphate. ATP + Thiamin monophosphate <=> ADP + Thiamin diphosphate (R00617, EC 2.7.4.16). Catalysed by thiamine-monophosphate kinase: Celf_2449.

Further reactions
  Malonyl-[acp] methyl ester => 3-Ketoglutaryl-[acp] methyl ester. Malonyl-[acp] methyl ester + Malonyl-[acyl-carrier protein] <=> 3-Ketoglutaryl-[acp] methyl ester + CO2 + Acyl-carrier protein (R10115, EC 2.3.1.179). Catalysed by 3-oxoacyl-[acyl-carrier-protein] synthase II: Celf_2269.
  3-Ketoglutaryl-[acp] methyl ester => 3-Hydroxyglutaryl-[acp] methyl ester. 3-Ketoglutaryl-[acp] methyl ester + NADPH + H+ <=> 3-Hydroxyglutaryl-[acp] methyl ester + NADP+ (R10116, EC 1.1.1.100). Catalysed by 3-oxoacyl-[acyl-carrier protein] reductase: Celf_2627, Celf_3195, Celf_3527.
  Glutaryl-[acp] methyl ester => 3-Ketopimeloyl-[acp] methyl ester. Glutaryl-[acp] methyl ester + Malonyl-[acyl-carrier protein] <=> 3-Ketopimeloyl-[acp] methyl ester + CO2 + Acyl-carrier protein (R10119, EC 2.3.1.179). Catalysed by 3-oxoacyl-[acyl-carrier-protein] synthase II: Celf_2269.
  3-Ketopimeloyl-[acp] methyl ester => 3-Hydroxypimeloyl-[acp] methyl ester. 3-Ketopimeloyl-[acp] methyl ester + NADPH + H+ <=> 3-Hydroxypimeloyl-[acp] methyl ester + NADP+ (R10120, EC 1.1.1.100). Catalysed by 3-oxoacyl-[acyl-carrier protein] reductase: Celf_2627, Celf_3195, Celf_3527.
  2-Methoxy-6-all-trans-polyprenyl-1,4-benzoquinol => 5-Methoxy-2-methyl-3-(all-trans-polyprenyl)benzene-1,4-diol. S-Adenosyl-L-methionine + 2-Methoxy-6-all-trans-polyprenyl-1,4-benzoquinol <=> S-Adenosyl-L-homocysteine + 5-Methoxy-2-methyl-3-(all-trans-polyprenyl)benzene-1,4-diol (R09737, EC 2.1.1.201). Catalysed by demethylmenaquinone methyltransferase / 2-methoxy-6-polyprenyl-1,4-benzoquinol methylase: Celf_0931.
  N1-(5-Phospho-alpha-D-ribosyl)-5,6-dimethylbenzimidazole => alpha-Ribazole. N1-(5-Phospho-alpha-D-ribosyl)-5,6-dimethylbenzimidazole + H2O <=> alpha-Ribazole + Orthophosphate (R04594, EC 3.1.3.73). Catalysed by ribonuclease H / adenosylcobalamin/alpha-ribazole phosphatase: Celf_2257.
  D-Fructose 6-phosphate => D-Mannose 6-phosphate. D-Mannose 6-phosphate <=> D-Fructose 6-phosphate (R00772, EC 5.3.1.8). Catalysed by mannose-6-phosphate isomerase: Celf_2525.
  D-Glucose 1-phosphate => UDP-glucose. UTP + D-Glucose 1-phosphate <=> Diphosphate + UDP-glucose (R00289, EC 2.7.7.9). Catalysed by UTP--glucose-1-phosphate uridylyltransferase: Celf_3091.
  UDP-glucose => UDP-glucuronate. UDP-glucose + H2O + 2 NAD+ <=> UDP-glucuronate + 2 NADH + 2 H+ (R00286, EC 1.1.1.22). Catalysed by UDPglucose 6-dehydrogenase: Celf_0730, Celf_3611.
  2-Oxo-3-hydroxy-4-phosphobutanoate <=> O-Phospho-4-hydroxy-L-threonine. O-Phospho-4-hydroxy-L-threonine + 2-Oxoglutarate <=> 2-Oxo-3-hydroxy-4-phosphobutanoate + L-Glutamate (R05085, EC 2.6.1.52). Catalysed by phosphoserine aminotransferase: Celf_0736.
  Thiamin monophosphate => Thiamine. Thiamin monophosphate + H2O <=> Thiamine + Orthophosphate (R02135, EC 3.1.3.1). Catalysed by alkaline phosphatase: Celf_2549.
  (2R)-O-Phospho-3-sulfolactate => (2R)-3-Sulfolactate. (2R)-O-Phospho-3-sulfolactate + H2O <=> (2R)-3-Sulfolactate + Orthophosphate (R05789, EC 3.1.3.71). Catalysed by 2-phosphosulfolactate phosphatase: Celf_2187.
  Fe-coproporphyrin III => Heme. Fe-coproporphyrin III + 2 S-Adenosyl-L-methionine <=> Heme + 2 CO2 + 2 5'-Deoxyadenosine + 2 L-Methionine (R12002, EC 1.3.98.6). Catalysed by AdoMet-dependent heme synthase: Celf_1184.
  D-Ribose 5-phosphate + D-Glyceraldehyde 3-phosphate + L-Glutamine => Pyridoxal phosphate. D-Ribose 5-phosphate + D-Glyceraldehyde 3-phosphate + L-Glutamine <=> Pyridoxal phosphate + L-Glutamate + 3 H2O + Orthophosphate (R10089, EC 4.3.3.6). Catalysed by pyridoxal 5'-phosphate synthase pdxS subunit: Celf_2036; pyridoxal 5'-phosphate synthase pdxT subunit: Celf_2033.
  Chorismate => 4-Amino-4-deoxychorismate. Chorismate + L-Glutamine <=> 4-Amino-4-deoxychorismate + L-Glutamate (R01716, EC 2.6.1.85). Catalysed by para-aminobenzoate synthetase component II: Celf_0028; para-aminobenzoate synthetase component I: Celf_2045.
  Phylloquinone => Phylloquinol. Phylloquinone + NADH + H+ <=> Phylloquinol + NAD+ (R03816, EC 1.6.5.2). Catalysed by NAD(P)H dehydrogenase (quinone): Celf_3682.
  Heme => Heme O. Heme + H2O + trans,trans-Farnesyl diphosphate <=> Heme O + Diphosphate (R07411, EC 2.5.1.141). Catalysed by heme o synthase: Celf_1874.
  Heme O => Heme A. Heme O + H2O + 2 Acceptor <=> Heme A + 2 Reduced acceptor (R07412, EC 1.17.99.9). Catalysed by heme a synthase: Celf_1689.
  GTP => 7,8-Dihydroneopterin 3'-triphosphate. GTP + H2O <=> 7,8-Dihydroneopterin 3'-triphosphate + Formate (R00424, EC 3.5.4.16). Catalysed by GTP cyclohydrolase IA: Celf_0560.
  4-Methyl-5-(2-phosphooxyethyl)thiazole + 4-Amino-5-hydroxymethyl-2-methylpyrimidine diphosphate => Thiamin monophosphate. 4-Amino-5-hydroxymethyl-2-methylpyrimidine diphosphate + 4-Methyl-5-(2-phosphooxyethyl)thiazole <=> Diphosphate + Thiamin monophosphate (R03223, EC 2.5.1.3). Catalysed by thiamine-phosphate pyrophosphorylase: Celf_1656.
  Menaquinone => Menaquinol. Menaquinone + H+ + NADH <=> Menaquinol + NAD+ (R02964, EC 1.6.5.2). Catalysed by NAD(P)H dehydrogenase (quinone): Celf_3682.
  NAD+ => NADP+. ATP + NAD+ <=> ADP + NADP+ (R00104, EC 2.7.1.23). Catalysed by NAD+ kinase: Celf_1676.
  Dihydrofolate <=> Folate. Dihydrofolate + NAD+ <=> Folate + NADH + H+ (R02235, EC 1.5.1.3). Catalysed by dihydrofolate reductase: Celf_1550.
  Folate => Tetrahydrofolate. Tetrahydrofolate + 2 NAD+ <=> Folate + 2 NADH + 2 H+ (R00937, EC 1.5.1.3). Catalysed by dihydrofolate reductase: Celf_1550.
  Tetrahydrofolate <=> THF-L-glutamate. ATP + Tetrahydrofolate + L-Glutamate <=> ADP + Orthophosphate + THF-L-glutamate (R00942, EC 6.3.2.17). Catalysed by dihydrofolate synthase / folylpolyglutamate synthase: Celf_1484.
  Folate => Tetrahydrofolate. Tetrahydrofolate + 2 NADP+ <=> Folate + 2 NADPH + 2 H+ (R00940, EC 1.5.1.3). Catalysed by dihydrofolate reductase: Celf_1550.
  Dihydrofolate <=> Folate. Dihydrofolate + NADP+ <=> Folate + NADPH + H+ (R02236, EC 1.5.1.3). Catalysed by dihydrofolate reductase: Celf_1550.
  4-Amino-5-hydroxymethyl-2-methylpyrimidine => 4-Amino-2-methyl-5-(phosphooxymethyl)pyrimidine. ATP + 4-Amino-5-hydroxymethyl-2-methylpyrimidine <=> ADP + 4-Amino-2-methyl-5-(phosphooxymethyl)pyrimidine (R03471, EC 2.7.1.49). Catalysed by hydroxymethylpyrimidine/phosphomethylpyrimidine kinase: Celf_1657.
  5-(2-Hydroxyethyl)-4-methylthiazole => 4-Methyl-5-(2-phosphooxyethyl)thiazole. ATP + 5-(2-Hydroxyethyl)-4-methylthiazole <=> ADP + 4-Methyl-5-(2-phosphooxyethyl)thiazole (R04448, EC 2.7.1.50). Catalysed by hydroxyethylthiazole kinase: Celf_1655.
  Enzyme N6-(dihydrolipoyl)lysine <=> Enzyme N6-(lipoyl)lysine. Enzyme N6-(dihydrolipoyl)lysine + NAD+ <=> Enzyme N6-(lipoyl)lysine + NADH + H+ (R07618, EC 1.8.1.4). Catalysed by dihydrolipoyl dehydrogenase: Celf_2210.
  L-Methionine => S-Adenosyl-L-methionine. Orthophosphate + Diphosphate + S-Adenosyl-L-methionine <=> ATP + L-Methionine + H2O (R00177, EC 2.5.1.6). Catalysed by S-adenosylmethionine synthetase: Celf_1971.
  Nicotinamide => Nicotinate. Nicotinamide + H2O <=> Nicotinate + Ammonia (R01268, EC 3.5.1.19). Catalysed by nicotinamidase/pyrazinamidase: Celf_3076.
  Nicotinate => Nicotinate D-ribonucleotide. Nicotinate D-ribonucleotide + Diphosphate + ADP + Orthophosphate <=> Nicotinate + 5-Phospho-alpha-D-ribose 1-diphosphate + ATP + H2O + H+ (R01724, EC 6.3.4.21). Catalysed by nicotinate phosphoribosyltransferase: Celf_1357.
  L-Cysteine => [Enzyme]-S-sulfanylcysteine. [Enzyme]-cysteine + L-Cysteine <=> [Enzyme]-S-sulfanylcysteine + L-Alanine (R07460, EC 2.8.1.7). Catalysed by cysteine desulfurase: Celf_2191, Celf_2755.
  Octanoic acid => [Lipoyl-carrier protein E2]-N6-octanoyl-L-lysine. ATP + Octanoic acid + Lipoyl-carrier protein E2 <=> [Lipoyl-carrier protein E2]-N6-octanoyl-L-lysine + AMP + Diphosphate (R12429, EC 6.3.1.20). Catalysed by lipoate---protein ligase: Celf_2693.
  7,8-Dihydrobiopterin => Tetrahydrobiopterin. Tetrahydrobiopterin + NADP+ <=> 7,8-Dihydrobiopterin + NADPH + H+ (R11765, EC 1.5.1.3). Catalysed by dihydrofolate reductase: Celf_1550.
  THF-polyglutamate <=> THF-polyglutamate. ATP + THF-polyglutamate(n) + L-Glutamate <=> ADP + Orthophosphate + THF-polyglutamate(n+1) (R04241, EC 6.3.2.17). Catalysed by dihydrofolate synthase / folylpolyglutamate synthase: Celf_1484.

Modules complete in this genome
  Adenine ribonucleotide biosynthesis, IMP => ADP,ATP (M00049)
  Pyrimidine ribonucleotide biosynthesis, UMP => UDP/UTP,CDP/CTP (M00052)
  NAD biosynthesis, aspartate => quinolinate => NAD (M00115)
  Coenzyme A biosynthesis, pantothenate => CoA (M00120)
  Siroheme biosynthesis, glutamyl-tRNA => siroheme (M00846)
  Lipoic acid biosynthesis, plants and bacteria, octanoyl-ACP => dihydrolipoyl-E2/H (M00881)
  Heme biosynthesis, bacteria, glutamyl-tRNA => coproporphyrin III => heme (M00926)
  Pyridoxal phosphate biosynthesis, R5P + glyceraldehyde-3P + glutamine => pyridoxal-P (M00916)
